Xenobiotics metabolism in Bacteroides xylanisolvens CL03T12C04
Subsystem of AGORA2 Bacteroides xylanisolvens CL03T12C04, a genome-scale metabolic model of Bacteroides xylanisolvens CL03T12C04, version 2.01. It holds 41 reactions and 26 genes.

- 5-Aminoimidazole + CO2 ⇌ 4-Amino-5-imidazolecarboxylic acid + H+ in the cytosol. 5-Amino-4-imidazole carboxylate synthase, encoded by WP_008022579.1.
- H2O + N-Acetylphenylethylamine ⇌ Acetate + 2-phenylethanamine in the cytosol. (S)-N-acetylphenylethylamine:H2O hydrolase, encoded by WP_004309231.1.
- Aldophosphamide + H+ + NADH ⇌ Alcophosphamide + NAD+ in the cytosol. alcophosphamide:NAD+ oxidoreductase, encoded by HMPREF1074_RS20485 or INE92_RS08880.
- H2O + NAD+ + o-Formylbenzoic acid ⇌ 2 H+ + NADH + Phthalate in the cytosol. 2-carboxybenzaldehyde dehydrogenase, encoded by HMPREF1074_RS07900 or WP_004299708.1.
- 2-Hydroxy-6-oxo-6-(2-carboxyphenyl)-hexa-2,4-dienoate + H2O ⇌ H+ + 2-Oxopent-4-enoate + Phthalate in the cytosol. 2-Hydroxy-6-oxo-6-(2-carboxyphenyl)-hexa-2,4-dienoate hydrolase, encoded by HMPREF1074_RS06265.
- 2-Hydroxy-6-oxo-(2-aminophenyl)-hexa-2,4-dienoate + H2O ⇌ anthranilate + H+ + 2-Oxopent-4-enoate in the cytosol. 2-Hydroxy-6-oxo-(2-aminophenyl)-hexa-2,4-dienoate benzoylhydrolase, encoded by HMPREF1074_RS06265.
- 2-Hydroxy-6-oxo-octa-2,4-dienoate + H2O ⇌ H+ + 2-Oxopent-4-enoate + Propionate in the cytosol. 2-Hydroxy-6-oxo-octa-2,4-dienoate acylhydrolase, encoded by HMPREF1074_RS06265.
- Cyclohexylamine + H2O + O2 → Cyclohexanone + Hydrogen peroxide + Ammonium in the cytosol. Cyclohexylamine:oxygen oxidoreductase (deaminating), encoded by HMPREF1074_RS10330 or WP_004298834.1.
- 2-Hydroxymuconate semialdehyde + CO2 ⇌ 3-Carboxy-2-hydroxymuconate semialdehyde + H+ in the cytosol. 3-Carboxy-2-hydroxymuconate semialdehyde decarboxylase, encoded by WP_008022579.1.
- Bis(4-chlorophenyl)methane + CO2 ⇌ Bis(4-chlorophenyl)acetate + H+ in the cytosol. Bis(4-chlorophenyl)methane carboxylase, encoded by WP_008022579.1.
- cis-3-Chloro-2-propene-1-ol + NAD+ ⇌ cis-3-Chloroallyl aldehyde + H+ + NADH in the cytosol. cis-3-Chloro-2-propene-1-ol:NAD+ oxidoreductase, encoded by HMPREF1074_RS20485 or INE92_RS08880.
- Cyclopropylmelamine + H2O + H+ ⇌ N-Cyclopropylammeline + Ammonium in the cytosol. Cyromazine hydrolase, encoded by HMPREF1074_RS21170.
- N-Cyclopropylammeline + H2O + H+ ⇌ N-Cyclopropylammelide + Ammonium in the cytosol. N-Cyclopropylammeline Hydrolase, encoded by HMPREF1074_RS21170.
- N-Cyclopropylammelide + H2O + H+ ⇌ Cyanuric acid + Cyclopropylamine in the cytosol. N-Cyclopropylammelide Hydrolase, encoded by HMPREF1074_RS21170.
- Dichloromethane + H2O ⇌ 2 Hydrochloric Acid + formaldehyde in the cytosol. Dichloromethane chloride-lyase (chloride-hydrolysing), encoded by HMPREF1074_RS10755.
- formaldehyde + Mycothiol + NAD+ ⇌ H+ + NADH + S-Formylmycothiol in the cytosol. formaldehyde:NAD+ oxidoreductase (mycothiol-formylating), encoded by HMPREF1074_RS07900 or WP_004299708.1.
- 5,6-Dihydro-5-fluorouracil + H2O ⇌ alpha-Fluoro-beta-ureidopropionic acid + H+ in the cytosol. 5,6-dihydro-5-fluorouracil amidohydrolase, encoded by HMPREF1074_RS20180.
- 5-Deoxy-5-fluorocytidine + H2O + H+ ⇌ 5-Deoxy-5-fluorouridine + Ammonium in the cytosol. 5-deoxy-5-fluorocytidine aminohydrolase, encoded by HMPREF1074_RS02840.
- 5-Fluorodeoxyuridine + ATP ⇌ 5-Fluorodeoxyuridine monophosphate + ADP in the cytosol. ATP:5-fluorodeoxyuridine 5-phosphotransferase, encoded by WP_008021981.1.
- 5-Fluorouridine + ATP ⇌ 5-Fluorouridine monophosphate + ADP in the cytosol. ATP:5-fluorouridine 5-phosphotransferase, encoded by HMPREF1074_RS12900.
- 5-Fluorouracil + H+ + 5-Phospho-alpha-D-ribose 1-diphosphate ⇌ 5-Fluorouridine monophosphate + Diphosphate in the cytosol. 5-fluorouridine monophosphate:diphosphate phospho-alpha-D-ribosyl-transferase, encoded by HMPREF1074_RS19790 or WP_008023155.1 or WP_008021276.1 or HMPREF1074_RS13285 or INE92_RS08785.
- ATP + Guanidinoethyl methyl phosphate ⇌ ADP + H+ + N-Phosphoguanidinoethyl methyl phosphate in the cytosol. ATP:guanidinoethyyl-methyl-phosphate phosphotransferase, encoded by HMPREF1074_RS00495 or WP_008026600.1.
- H+ + 2-Hydroxy-1,3-benzenedicarboxylic acid ⇌ CO2 + Salicylic acid, o-Hydroxybenzoic acid in the cytosol. 2-Hydroxyisophthalate Decarboxylase, encoded by WP_008022579.1.
- Chloral Hydrate + H+ + NADH → Trichloroethanol + H2O + NAD+ in the cytosol. Trichloroethanol:NAD+ Oxidoreductase (EC 1.1.1.1), encoded by INE92_RS08880 or HMPREF1074_RS20485. KEGG R07105.
- 2-Hydroxy-4-hydroxymethyl-benzaldehyde + H2O + NAD+ ⇌ 4-Hydroxymethylsalicylate + 2 H+ + NADH in the cytosol. 4-Hydroxymethylsalicylaldehyde: NAD+ Oxidoreductase, encoded by HMPREF1074_RS07900 or WP_004299708.1.
- 1-Hydroxy-2-naphthaldehyde + H2O + NAD+ ⇌ 1-Hydroxy-2-naphthoate + 2 H+ + NADH in the cytosol. 1-Hydroxy-2-naphthaldehyde: NAD+ Oxidoreductase, encoded by WP_004299708.1 or HMPREF1074_RS07900.
- 4-Hydroxy-5-phenyltetrahydro-1,3-oxazin-2-one + NAD+ ⇌ 5-Phenyl-1,3-oxazinane-2,4-dione + H+ + NADH in the cytosol. 4-hydroxy-5-phenyltetrahydro-1,3-oxazin-2-one:NAD+ oxidoreductase, encoded by INE92_RS08880 or HMPREF1074_RS20485.
- 4-Isopropenyl-2-ketocyclohexane-1-carboxyl-CoA + H2O ⇌ 3-Isopropenylpimelyl-CoA + H+ in the cytosol. 4-Isopropenyl-2-oxy-cyclohexanecarboxyl-CoA Hydrolase, encoded by HMPREF1074_RS06265.
- ATP + Deoxy-5-methylcytidylate ⇌ 5-Methyldeoxycytidine diphosphate + ADP in the cytosol. ATP:5-methyldeoxycytidine-5-phosphate phosphotransferase, encoded by WP_008025075.1.
- H2O + 2-Hydroxy-3-methylbenzaldehyde + NAD+ ⇌ 3-Methylsalicylate + 2 H+ + NADH in the cytosol. 3-Methylsalicylaldehyde: NAD+ Oxidoreductase, encoded by HMPREF1074_RS07900 or WP_004299708.1.
- 1-Naphthaldehyde + H2O + NAD+ ⇌ alpha-Naphthoic acid + 2 H+ + NADH in the cytosol. 1-Naphthaldehyde: NAD+ Oxidoreductase, encoded by HMPREF1074_RS07900 or WP_004299708.1.
- 2-Naphthaldehyde + H2O + NAD+ ⇌ beta-Naphthoic acid + 2 H+ + NADH in the cytosol. 2-Naphthaldehyde: NAD+ Oxidoreductase, encoded by WP_004299708.1 or HMPREF1074_RS07900.
- 6-Ketoxycyclohex-1-ene-1-carboxyl-CoA + 2 H2O ⇌ 3-Hydroxypimelyl-CoA + H+ in the cytosol. 6-oxocyclohex-1-ene-1-carbonyl-CoA hydrolase (decyclizing), encoded by HMPREF1074_RS06265.
- 6-Oxo-2-hydroxy-7-(4-chlorophenyl)-3,8,8-trichloroocta-2E,4E,7E- trienoate + H2O ⇌ 2-(4-Chlorophenyl)-3,3-dichloropropenoate + H+ + 2-Hydroxy-3-chloropenta-2,4-dienoate in the cytosol. 6-Oxo-2-hydroxy-7-(4-chlorophenyl)-3,8,8-trichloroocta-2E,4E,7E-trienoate hydrolase, encoded by HMPREF1074_RS06265.
- H2O + Penicillin ⇌ H+ + Penicilloic acid in the cytosol. Penicillin hydrolase, encoded by HMPREF1074_RS20180.
- H2O + Penicillin G → Benzylpenicilloic acid + H+ in the cytosol. Penicillin G Hydrolase, encoded by HMPREF1074_RS20180.
- 2-Phenyl-1,3-propanediol monocarbamate + NAD+ ⇌ 3-Carbamoyl-2-phenylpropionaldehyde + H+ + NADH in the cytosol. 2-phenyl-1,3-propanediol monocarbamate:NAD+ oxidoreductase, encoded by INE92_RS08880 or HMPREF1074_RS20485.
- H2O + Triacetate lactone ⇌ Triacetate in the cytosol. Triacetolactone lactonohydrolase, encoded by HMPREF1074_RS01710.
- NAD+ + trans-3-Chloro-2-propene-1-ol ⇌ H+ + NADH + trans-3-Chloroallyl aldehyde in the cytosol. trans-3-Chloro-2-propene-1-ol:NAD+ oxidoreductase, encoded by INE92_RS08880 or HMPREF1074_RS20485.
- 6-Thioinosine 5-monophosphate + H2O + NAD+ ⇌ 6-Thioxanthine 5-monophosphate + H+ + NADH in the cytosol. 6-thioinosine 5-monophosphate:NAD+ oxidoreductase, encoded by guaB.
- ATP + Viomycin ⇌ ADP + H+ + O-Phosphoviomycin in the cytosol. ATP:viomycin O-phosphotransferase, encoded by INE92_RS13670.

Genes: WP_008022579.1, WP_004309231.1, HMPREF1074_RS20485, INE92_RS08880, HMPREF1074_RS07900, WP_004299708.1, HMPREF1074_RS10330, WP_004298834.1, HMPREF1074_RS21170, HMPREF1074_RS10755, HMPREF1074_RS20180, HMPREF1074_RS02840, WP_008021981.1, HMPREF1074_RS12900, HMPREF1074_RS19790, WP_008023155.1, WP_008021276.1, HMPREF1074_RS13285, INE92_RS08785, HMPREF1074_RS00495, WP_008026600.1, HMPREF1074_RS06265, WP_008025075.1, HMPREF1074_RS01710, guaB, INE92_RS13670